Pyrimidine metabolism in Alistipes shahii WAL 8301
Subsystem of . (ModelSEED/MicrobiomeNotebooks), a genome-scale metabolic model of Alistipes shahii WAL 8301. It holds 54 reactions and 30 genes.
The model file names no subsystems; reactions are grouped by the subsystem or pathway that their identifiers have in BiGG, VMH, KEGG or MetaCyc, so a group may be only a fragment of its pathway.

1. ATP:CMP phosphotransferase (rxn00364_c0), EC 2.7.4.14, 2.7.4.25
   ATP + CMP + H+ <=> ADP + CDP  (cytosol)
   Genes: PBKEAC_08190 or PBKEAC_11110

2. ATP:dCMP phosphotransferase (rxn01219_c0), EC 2.7.4.14, 2.7.4.25
   ATP + H+ + dCMP <=> ADP + dCDP  (cytosol)
   Genes: PBKEAC_08190 or PBKEAC_11110

3. dCTP:cytidine 5'-phosphotransferase (rxn01705_c0), EC 2.7.1.48
   dCTP + Cytidine <=> CMP + H+ + dCDP  (cytosol)
   Genes: PBKEAC_14955 or PBKEAC_09465

4. dCTP:uridine 5'-phosphotransferase (rxn01674_c0), EC 2.7.1.48
   Uridine + dCTP <=> H+ + UMP + dCDP  (cytosol)
   Genes: PBKEAC_14955 or PBKEAC_09465

5. dATP:uridine 5'-phosphotransferase (rxn01129_c0), EC 2.7.1.48
   dATP + Uridine <=> H+ + UMP + dADP  (cytosol)
   Genes: PBKEAC_14955 or PBKEAC_09465

6. Uridine 5'-monophosphate phosphohydrolase (rxn00708_c0), EC 3.1.3.5
   H2O + UMP => Phosphate + Uridine  (cytosol)
   Genes: PBKEAC_09470 or PBKEAC_06925

7. dTTP:uridine 5'-phosphotransferase (rxn01516_c0), EC 2.7.1.48
   Uridine + TTP => H+ + UMP + dTDP  (cytosol)
   Genes: PBKEAC_14955 or PBKEAC_09465

8. dGTP:uridine 5'-phosphotransferase (rxn01370_c0), EC 2.7.1.48
   dGTP + Uridine <=> H+ + UMP + dGDP  (cytosol)
   Genes: PBKEAC_14955 or PBKEAC_09465

9. ATP:UMP phosphotransferase (rxn00119_c0), EC 2.7.4.14, 2.7.4.22, 2.7.4.4
   ATP + H+ + UMP <=> ADP + UDP  (cytosol)
   Genes: PBKEAC_08855

10. dUTP:uridine 5'-phosphotransferase (rxn01679_c0), EC 2.7.1.48
   Uridine + dUTP <=> H+ + UMP + dUDP  (cytosol)
   Genes: PBKEAC_14955 or PBKEAC_09465

11. ITP:uridine 5'-phosphotransferase (rxn00715_c0), EC 2.7.1.48
   ITP + Uridine <=> H+ + IDP + UMP  (cytosol)
   Genes: PBKEAC_14955

12. ITP:cytidine 5'-phosphotransferase (rxn00707_c0), EC 2.7.1.48
   ITP + Cytidine <=> CMP + H+ + IDP  (cytosol)
   Genes: PBKEAC_14955

13. dUTP:cytidine 5'-phosphotransferase (rxn01706_c0), EC 2.7.1.48
   dUTP + Cytidine <=> CMP + H+ + dUDP  (cytosol)
   Genes: PBKEAC_14955 or PBKEAC_09465

14. ATP:dUMP phosphotransferase (rxn01517_c0), EC 2.7.4.4, 2.7.4.9
   ATP + H+ + dUMP <=> ADP + dUDP  (cytosol)
   Genes: PBKEAC_00900 or PBKEAC_06330

15. dGTP:cytidine 5'-phosphotransferase (rxn01510_c0), EC 2.7.1.48
   dGTP + Cytidine <=> CMP + H+ + dGDP  (cytosol)
   Genes: PBKEAC_14955 or PBKEAC_09465

16. ATP:dTMP phosphotransferase (rxn01513_c0), EC 2.7.4.12, 2.7.4.13, 2.7.4.9
   ATP + H+ + dTMP <=> ADP + dTDP  (cytosol)
   Genes: PBKEAC_00900 or PBKEAC_06330

17. ATP:dTDP phosphotransferase (rxn01512_c0), EC 2.7.4.6
   ATP + dTDP => ADP + TTP  (cytosol)

18. dTTP:cytidine 5'-phosphotransferase (rxn01515_c0), EC 2.7.1.48
   TTP + Cytidine => CMP + H+ + dTDP  (cytosol)
   Genes: PBKEAC_14955 or PBKEAC_09465

19. UTP:uridine 5'-phosphotransferase (rxn00712_c0), EC 2.7.1.48
   UTP + Uridine => UDP + H+ + UMP  (cytosol)
   Genes: PBKEAC_14955 or PBKEAC_09465

20. GTP:uridine 5'-phosphotransferase (rxn00713_c0), EC 2.7.1.48
   GTP + Uridine => GDP + H+ + UMP  (cytosol)
   Genes: PBKEAC_14955

21. ATP:uridine 5'-phosphotransferase (rxn00709_c0), EC 2.7.1.48
   ATP + Uridine => ADP + H+ + UMP  (cytosol)
   Genes: PBKEAC_14955

22. dATP:cytidine 5'-phosphotransferase (rxn01128_c0), EC 2.7.1.48
   dATP + Cytidine <=> CMP + H+ + dADP  (cytosol)
   Genes: PBKEAC_14955 or PBKEAC_09465

23. 2'-Deoxycytidine 5'-monophosphate phosphohydrolase (rxn01218_c0), EC 3.1.3.-, 3.1.3.5
   H2O + dCMP => Phosphate + Deoxycytidine  (cytosol)
   Genes: PBKEAC_09470 or PBKEAC_06925

24. Deoxycytidine aminohydrolase (rxn01800_c0), EC 3.5.4.14, 3.5.4.5
   H2O + H+ + Deoxycytidine => NH3 + Deoxyuridine  (cytosol)
   Genes: PBKEAC_07135

25. ATP:deoxyuridine 5'-phosphotransferase (rxn01518_c0), EC 2.7.1.21
   ATP + Deoxyuridine => ADP + H+ + dUMP  (cytosol)
   Genes: PBKEAC_08415

26. 2'-Deoxyuridine 5'-monophosphate phosphohydrolase (rxn01521_c0), EC 3.1.3.5
   H2O + dUMP => Phosphate + Deoxyuridine  (cytosol)
   Genes: PBKEAC_09470 or PBKEAC_06925

27. deoxyuridine:orthophosphate 2-deoxy-D-ribosyltransferase (rxn01799_c0), EC 2.4.2.1, 2.4.2.23, 2.4.2.3
   Phosphate + Deoxyuridine <=> Uracil + deoxyribose-1-phosphate  (cytosol)
   Genes: PBKEAC_02960 or PBKEAC_15155

28. UMP:diphosphate phospho-alpha-D-ribosyltransferase (rxn00711_c0), EC 2.4.2.9
   Uracil + PRPP => PPi + H+ + UMP  (cytosol)
   Genes: PBKEAC_08130

29. 5,10-Methylenetetrahydrofolate:dUMP C-methyltransferase (rxn01520_c0), EC 2.1.1.45
   5-10-Methylenetetrahydrofolate + dUMP => dTMP + Dihydrofolate  (cytosol)
   Genes: PBKEAC_11570

30. Thymidylate 5'-phosphohydrolase (rxn01145_c0), EC 3.1.3.35, 3.1.3.5
   H2O + dTMP => Phosphate + Thymidine  (cytosol)
   Genes: PBKEAC_09470 or PBKEAC_06925

31. ATP:thymidine 5'-phosphotransferase (rxn01143_c0), EC 2.7.1.21
   ATP + Thymidine => ADP + H+ + dTMP  (cytosol)
   Genes: PBKEAC_08415

32. Cytosine aminohydrolase (rxn00717_c0), EC 3.5.4.1
   H2O + H+ + Cytosine => NH3 + Uracil  (cytosol)
   Genes: PBKEAC_08030

33. dCMP aminohydrolase (rxn01217_c0), EC 3.5.4.12
   H2O + H+ + dCMP => NH3 + dUMP  (cytosol)
   Genes: PBKEAC_02910

34. (S)-Dihydroorotate amidohydrolase (rxn01465_c0), EC 3.5.2.3
   H2O + S-Dihydroorotate <=> H+ + N-Carbamoyl-L-aspartate  (cytosol)
   Genes: PBKEAC_03745

35. Cytidine-5'-monophosphate phosphohydrolase (rxn00363_c0), EC 3.1.3.5, 3.1.3.91
   H2O + CMP => Phosphate + Cytidine  (cytosol)
   Genes: PBKEAC_09470 or PBKEAC_06925

36. GTP:cytidine 5'-phosphotransferase (rxn00369_c0), EC 2.7.1.-, 2.7.1.48
   GTP + Cytidine => GDP + CMP + H+  (cytosol)
   Genes: PBKEAC_14955

37. ATP:cytidine 5'-phosphotransferase (rxn00365_c0), EC 2.7.1.-, 2.7.1.213, 2.7.1.48
   ATP + Cytidine => ADP + CMP + H+  (cytosol)
   Genes: PBKEAC_14955

38. UTP:cytidine 5'-phosphotransferase (rxn00368_c0), EC 2.7.1.48
   UTP + Cytidine => UDP + CMP + H+  (cytosol)
   Genes: PBKEAC_14955

39. Cytidine aminohydrolase (rxn01368_c0), EC 3.5.4.5
   H2O + H+ + Cytidine => NH3 + Uridine  (cytosol)
   Genes: PBKEAC_07135

40. 5-Methylcytosine aminohydrolase (rxn01025_c0), EC 3.5.4.1
   H2O + H+ + 5-Methylcytosine => NH3 + Thymine  (cytosol)
   Genes: PBKEAC_08030

41. hydrogen-carbonate:L-glutamine amido-ligase (ADP-forming, carbamate-phosphorylating) (rxn00414_c0), EC 6.3.5.5
   H2O + 2 ATP + L-Glutamine + H2CO3 => 2 ADP + Phosphate + L-Glutamate + 2 H+ + Carbamoylphosphate  (cytosol)
   Genes: PBKEAC_03735 and PBKEAC_03740

42. Carbamoyl-phosphate:L-aspartate carbamoyltransferase (rxn01018_c0), EC 2.1.3.2
   L-Aspartate + Carbamoylphosphate => Phosphate + H+ + N-Carbamoyl-L-aspartate  (cytosol)
   Genes: PBKEAC_03700

43. (S)-dihydroorotate:NAD+ oxidoreductase (rxn01361_c0), EC 1.3.1.14, 1.3.3.2
   NAD + S-Dihydroorotate <=> NADH + H+ + Orotate  (cytosol)
   Genes: PBKEAC_03730 or PBKEAC_03725

44. Orotidine-5'-phosphate:diphosphate phospho-alpha-D-ribosyl-transferase (rxn01362_c0), EC 2.4.2.10
   PRPP + Orotate => PPi + H+ + Orotidylic acid  (cytosol)
   Genes: PBKEAC_03705

45. orotidine-5'-phosphate carboxy-lyase (UMP-forming) (rxn00710_c0), EC 4.1.1.23
   H+ + Orotidylic acid => CO2 + UMP  (cytosol)
   Genes: PBKEAC_03720

46. UDP-glucose glucophosphohydrolase (rxn00212_c0), EC 3.6.1.45, 3.6.1.8, 3.6.1.9
   H2O + UDP-glucose => 2 H+ + Glucose-1-phosphate + UMP  (cytosol)

47. ATP:UDP phosphotransferase (rxn00117_c0), EC 2.7.4.6
   ATP + UDP => ADP + UTP  (cytosol)

48. Uridine triphosphate pyrophosphohydrolase (rxn00463_c0), EC 3.6.1.19, 3.6.1.8
   H2O + UTP => PPi + 2 H+ + UMP  (cytosol)
   Genes: PBKEAC_15355

49. UTP:L-glutamine amido-ligase (ADP-forming) (rxn00412_c0), EC 6.3.4.2
   H2O + ATP + L-Glutamine + UTP => ADP + Phosphate + L-Glutamate + CTP + 2 H+  (cytosol)
   Genes: PBKEAC_12600

50. 2'-Deoxyuridine 5'-triphosphate:oxydized-thioredoxin 2'-oxidoreductase (rxn05235_c0), EC 1.17.4.2
   CTP + trdrd => H2O + dCTP + trdox  (cytosol)
   Genes: PBKEAC_00310 or PBKEAC_15530

51. NADPH:oxidized-thioredoxin oxidoreductase (rxn05289_c0), EC 1.6.4.5, 1.8.1.9
   NADPH + H+ + trdox <=> NADP + trdrd  (cytosol)
   Genes: PBKEAC_09430

52. 2'-Deoxyuridine 5'-triphosphate:oxydized-thioredoxin 2'-oxidoreductase (rxn05236_c0), EC 1.17.4.2
   UTP + trdrd => H2O + dUTP + trdox  (cytosol)
   Genes: PBKEAC_00310 or PBKEAC_15530

53. CTP diphosphohydrolase (diphosphate-forming) (rxn00367_c0), EC 3.6.1.-, 3.6.1.65, 3.6.1.8
   H2O + CTP => PPi + CMP + 2 H+  (cytosol)
   Genes: PBKEAC_15355

54. UTP:ammonia ligase(ADP-forming) (rxn00410_c0), EC 6.3.4.2
   ATP + NH3 + UTP => ADP + Phosphate + CTP + 2 H+  (cytosol)
   Genes: PBKEAC_12600

Genes: PBKEAC_08190, PBKEAC_11110, PBKEAC_14955, PBKEAC_09465, PBKEAC_09470, PBKEAC_06925, PBKEAC_00310, PBKEAC_15530, PBKEAC_03720, PBKEAC_08030, PBKEAC_02910, PBKEAC_03705, PBKEAC_03745, PBKEAC_15355, PBKEAC_08415, PBKEAC_08130, PBKEAC_12600, PBKEAC_03700, PBKEAC_03735, PBKEAC_03740, PBKEAC_03730, PBKEAC_03725, PBKEAC_00900, PBKEAC_06330, PBKEAC_07135, PBKEAC_08855, PBKEAC_02960, PBKEAC_15155, PBKEAC_09430, PBKEAC_11570